AGORA2 Staphylococcus aureus M0351: Cholesterol metabolism
Organism: Staphylococcus aureus M0351
6 reactions and 5 genes.

1. Dimethylallyltranstransferase (DMATT), EC 2.5.1.1
   Dimethylallyl diphosphate + Isopentenyl diphosphate → Geranyl diphosphate + Diphosphate  (cytosol)
   Genes: unknown genes and UGW_RS11400

2. Geranyltranstransferase (GRTT), EC 2.5.1.10
   Geranyl diphosphate + Isopentenyl diphosphate → Farnesyl diphosphate + Diphosphate  (cytosol)
   Genes: unknown genes and UGW_RS11400 and unknown gene

3. farnesyl-diphosphate:farnesyl-diphosphate farnesyltransferase (4,4-diapophytoene forming) (FRDPFT)
   2 Farnesyl diphosphate → Dehydrosqualene + 2 Diphosphate  (cytosol)
   Genes: UGW_RS16690

4. Farnesyltranstransferase (FRTT), EC 2.5.1.29
   Farnesyl diphosphate + Isopentenyl diphosphate → 2-trans,6-trans,10-trans-geranylgeranyl diphosphate(3-) + Diphosphate  (cytosol)
   Genes: UGW_RS11145 or UGW_RS11155

5. Farnesyltranstransferase (Trans, Trans, Cis-Geranylgeranyl Diphosphate-Generating) (FT), EC 2.5.1.-
   Farnesyl diphosphate + Isopentenyl diphosphate → Diphosphate + trans,trans,cis-Geranylgeranyl diphosphate  (cytosol)
   Genes: UGW_RS10125

6. (R)-Mevalonate:NADP+ Oxidoreductase (Coa Acylating) (r0488), EC 1.1.1.34
   Coenzyme A + (R)-mevalonate + 2 Nicotinamide adenine dinucleotide phosphate ⇌ 2 proton + Hydroxymethylglutaryl-CoA + 2 Nicotinamide adenine dinucleotide phosphate - reduced  (cytosol)